Path2Models BMID000000141869: beta-Alanine metabolism
Organism: Desulfurococcus mucosus (strain ATCC 35584 / DSM 2162 / JCM 9187 / O7/1)
5 reactions and 8 genes.
The model assigns no subsystems; reactions are grouped by the KEGG pathway of their KEGG reaction, so a group may be only a fragment of its pathway. Arrows are two-way because the pipeline did not curate directions.

reaction | equation | compartment | EC | gene rule | PMID
5,6-Dihydrouracil amidohydrolase | H2O + 5,6-dihydrouracil <-> H(+) + N-carbamoyl-beta-alaninate | intracellular | 3.5.2.2 | DESMU_RS02615 | -
S-adenosylmethioninamine:spermidine 3-aminopropyltransferase | H(+) + 5'-S-methyl-5'-thioadenosine + spermine(4+) <-> spermidine(3+) + S-adenosylmethioninaminium | intracellular | 2.5.1.16, 2.5.1.22 | DESMU_RS03475 | -
beta-alanine:2-oxoglutarate aminotransferase | 3-oxopropanoate + L-glutamate <-> beta-alanine zwitterion + 2-oxoglutarate | intracellular | 2.6.1.19, 2.6.1.55 | DESMU_RS00030 or DESMU_RS01585 or DESMU_RS02760 or MetaCyc_GHQE_7_MONOMER or MetaCyc_GHQE_557_MONOMER | -
L-Alanine:3-oxopropanoate aminotransferase | 3-oxopropanoate + L-alanine zwitterion <-> beta-alanine zwitterion + pyruvate | intracellular | 2.6.1.18 | DESMU_RS00030 or DESMU_RS01585 or DESMU_RS02760 | -
(R)-Pantoate:beta-alanine ligase (AMP-forming) | H(+) + diphosphate(3-) + AMP + (R)-pantothenate <-> beta-alanine zwitterion + ATP + (R)-pantoate | intracellular | 6.3.2.1 | MetaCyc_GHQE_761_MONOMER | -